blankName (saracardoso/Metabolic_Models): Protein assembly
Organism: Homo sapiens
24 reactions and 13 genes.

1. MAR05151
   1827 ATP + 13 glycyl-tRNA(gly) + 1828 H2O + 63 L-alanyl-tRNA(ala) + 27 L-arginyl-tRNA(arg) + 17 L-asparaginyl-tRNA(asn) + 36 L-aspartyl-tRNA(asp) + 35 L-cysteinyl-tRNA(cys) + 20 L-glutaminyl-tRNA(gln) + 62 L-glutamyl-tRNA(glu) + 16 L-histidyl-tRNA(his) + 9 L-isoleucyl-tRNA(ile) + 64 L-leucyl-tRNA(leu) + 60 L-lysyl-tRNA(lys) + 7 L-methionyl-tRNA(met) + 35 L-phenylalanyl-tRNA(phe) + 24 L-prolyl-tRNA(pro) + 28 L-seryl-tRNA(ser) + 29 L-threonyl-tRNA(thr) + 2 L-tryptophanyl-tRNA(trp) + 19 L-tyrosyl-tRNA(tyr) + 43 L-valyl-tRNA(val) -> 1827 ADP + albumin + 2425 H+ + 1827 Pi + 63 tRNA(ala) + 27 tRNA(arg) + 17 tRNA(asn) + 36 tRNA(asp) + 35 tRNA(cys) + 20 tRNA(gln) + 62 tRNA(glu) + 13 tRNA(gly) + 16 tRNA(his) + 9 tRNA(ile) + 64 tRNA(leu) + 60 tRNA(lys) + 7 tRNA(met) + 35 tRNA(phe) + 24 tRNA(pro) + 28 tRNA(ser) + 29 tRNA(thr) + 2 tRNA(trp) + 19 tRNA(tyr) + 43 tRNA(val)  (cytosol)
   Genes: ALB Closed in the default model.

2. MAR05152
   1269 ATP + 16 glycyl-tRNA(gly) + 1270 H2O + 34 L-alanyl-tRNA(ala) + 16 L-arginyl-tRNA(arg) + 19 L-asparaginyl-tRNA(asn) + 25 L-aspartyl-tRNA(asp) + 3 L-cysteinyl-tRNA(cys) + 17 L-glutaminyl-tRNA(gln) + 29 L-glutamyl-tRNA(glu) + 9 L-histidyl-tRNA(his) + 20 L-isoleucyl-tRNA(ile) + 59 L-leucyl-tRNA(leu) + 26 L-lysyl-tRNA(lys) + 14 L-methionyl-tRNA(met) + 25 L-phenylalanyl-tRNA(phe) + 16 L-prolyl-tRNA(pro) + 30 L-seryl-tRNA(ser) + 29 L-threonyl-tRNA(thr) + 3 L-tryptophanyl-tRNA(trp) + 9 L-tyrosyl-tRNA(tyr) + 24 L-valyl-tRNA(val) -> 1269 ADP + antichymotrypsin + 1680 H+ + 1269 Pi + 34 tRNA(ala) + 16 tRNA(arg) + 19 tRNA(asn) + 25 tRNA(asp) + 3 tRNA(cys) + 17 tRNA(gln) + 29 tRNA(glu) + 16 tRNA(gly) + 9 tRNA(his) + 20 tRNA(ile) + 59 tRNA(leu) + 26 tRNA(lys) + 14 tRNA(met) + 25 tRNA(phe) + 16 tRNA(pro) + 30 tRNA(ser) + 29 tRNA(thr) + 3 tRNA(trp) + 9 tRNA(tyr) + 24 tRNA(val)  (cytosol)
   Genes: SERPINA3 Closed in the default model.

3. MAR05153
   1254 ATP + 24 glycyl-tRNA(gly) + 1255 H2O + 26 L-alanyl-tRNA(ala) + 7 L-arginyl-tRNA(arg) + 19 L-asparaginyl-tRNA(asn) + 24 L-aspartyl-tRNA(asp) + 3 L-cysteinyl-tRNA(cys) + 18 L-glutaminyl-tRNA(gln) + 32 L-glutamyl-tRNA(glu) + 13 L-histidyl-tRNA(his) + 20 L-isoleucyl-tRNA(ile) + 51 L-leucyl-tRNA(leu) + 34 L-lysyl-tRNA(lys) + 10 L-methionyl-tRNA(met) + 27 L-phenylalanyl-tRNA(phe) + 19 L-prolyl-tRNA(pro) + 25 L-seryl-tRNA(ser) + 30 L-threonyl-tRNA(thr) + 3 L-tryptophanyl-tRNA(trp) + 6 L-tyrosyl-tRNA(tyr) + 27 L-valyl-tRNA(val) -> 1254 ADP + antitrypsin + 1657 H+ + 1254 Pi + 26 tRNA(ala) + 7 tRNA(arg) + 19 tRNA(asn) + 24 tRNA(asp) + 3 tRNA(cys) + 18 tRNA(gln) + 32 tRNA(glu) + 24 tRNA(gly) + 13 tRNA(his) + 20 tRNA(ile) + 51 tRNA(leu) + 34 tRNA(lys) + 10 tRNA(met) + 27 tRNA(phe) + 19 tRNA(pro) + 25 tRNA(ser) + 30 tRNA(thr) + 3 tRNA(trp) + 6 tRNA(tyr) + 27 tRNA(val)  (cytosol)
   Genes: SERPINA1 Closed in the default model.

4. MAR05154
   13683 ATP + 207 glycyl-tRNA(gly) + 13684 H2O + 275 L-alanyl-tRNA(ala) + 150 L-arginyl-tRNA(arg) + 247 L-asparaginyl-tRNA(asn) + 233 L-aspartyl-tRNA(asp) + 25 L-cysteinyl-tRNA(cys) + 230 L-glutaminyl-tRNA(gln) + 298 L-glutamyl-tRNA(glu) + 115 L-histidyl-tRNA(his) + 285 L-isoleucyl-tRNA(ile) + 533 L-leucyl-tRNA(leu) + 357 L-lysyl-tRNA(lys) + 79 L-methionyl-tRNA(met) + 224 L-phenylalanyl-tRNA(phe) + 171 L-prolyl-tRNA(pro) + 392 L-seryl-tRNA(ser) + 300 L-threonyl-tRNA(thr) + 37 L-tryptophanyl-tRNA(trp) + 151 L-tyrosyl-tRNA(tyr) + 252 L-valyl-tRNA(val) -> 13683 ADP + apoB100 + 18220 H+ + 13683 Pi + 275 tRNA(ala) + 150 tRNA(arg) + 247 tRNA(asn) + 233 tRNA(asp) + 25 tRNA(cys) + 230 tRNA(gln) + 298 tRNA(glu) + 207 tRNA(gly) + 115 tRNA(his) + 285 tRNA(ile) + 533 tRNA(leu) + 357 tRNA(lys) + 79 tRNA(met) + 224 tRNA(phe) + 171 tRNA(pro) + 392 tRNA(ser) + 300 tRNA(thr) + 37 tRNA(trp) + 151 tRNA(tyr) + 252 tRNA(val)  (cytosol)
   Genes: APOB Closed in the default model.

5. MAR05155
   372 ATP + 6 glycyl-tRNA(gly) + 373 H2O + 11 L-alanyl-tRNA(ala) + 9 L-arginyl-tRNA(arg) + L-asparaginyl-tRNA(asn) + 8 L-aspartyl-tRNA(asp) + 2 L-cysteinyl-tRNA(cys) + 7 L-glutaminyl-tRNA(gln) + 5 L-glutamyl-tRNA(glu) + L-histidyl-tRNA(his) + 4 L-isoleucyl-tRNA(ile) + 20 L-leucyl-tRNA(leu) + 4 L-lysyl-tRNA(lys) + 5 L-methionyl-tRNA(met) + 3 L-phenylalanyl-tRNA(phe) + 9 L-prolyl-tRNA(pro) + 8 L-seryl-tRNA(ser) + 6 L-threonyl-tRNA(thr) + 4 L-tyrosyl-tRNA(tyr) + 11 L-valyl-tRNA(val) -> 372 ADP + apo-[ACP] + 496 H+ + 372 Pi + 11 tRNA(ala) + 9 tRNA(arg) + tRNA(asn) + 8 tRNA(asp) + 2 tRNA(cys) + 7 tRNA(gln) + 5 tRNA(glu) + 6 tRNA(gly) + tRNA(his) + 4 tRNA(ile) + 20 tRNA(leu) + 4 tRNA(lys) + 5 tRNA(met) + 3 tRNA(phe) + 9 tRNA(pro) + 8 tRNA(ser) + 6 tRNA(thr) + 4 tRNA(tyr) + 11 tRNA(val)  (cytosol) Closed in the default model.

6. MAR05156
   261 ATP + 3 glycyl-tRNA(gly) + 262 H2O + 3 L-alanyl-tRNA(ala) + L-arginyl-tRNA(arg) + L-asparaginyl-tRNA(asn) + 13 L-aspartyl-tRNA(asp) + L-cysteinyl-tRNA(cys) + 3 L-glutaminyl-tRNA(gln) + 9 L-glutamyl-tRNA(glu) + L-histidyl-tRNA(his) + 8 L-isoleucyl-tRNA(ile) + 10 L-leucyl-tRNA(leu) + 7 L-lysyl-tRNA(lys) + 5 L-methionyl-tRNA(met) + 3 L-phenylalanyl-tRNA(phe) + 5 L-prolyl-tRNA(pro) + 3 L-seryl-tRNA(ser) + L-threonyl-tRNA(thr) + 4 L-tyrosyl-tRNA(tyr) + 6 L-valyl-tRNA(val) -> 261 ADP + 334 H+ + mitoApo-[ACP] + 261 Pi + 3 tRNA(ala) + tRNA(arg) + tRNA(asn) + 13 tRNA(asp) + tRNA(cys) + 3 tRNA(gln) + 9 tRNA(glu) + 3 tRNA(gly) + tRNA(his) + 8 tRNA(ile) + 10 tRNA(leu) + 7 tRNA(lys) + 5 tRNA(met) + 3 tRNA(phe) + 5 tRNA(pro) + 3 tRNA(ser) + tRNA(thr) + 4 tRNA(tyr) + 6 tRNA(val)  (cytosol) Closed in the default model.

7. MAR05157
   249 ATP + 3 glycyl-tRNA(gly) + 250 H2O + 5 L-alanyl-tRNA(ala) + 4 L-arginyl-tRNA(arg) + L-asparaginyl-tRNA(asn) + 4 L-aspartyl-tRNA(asp) + 3 L-glutaminyl-tRNA(gln) + 8 L-glutamyl-tRNA(glu) + 4 L-isoleucyl-tRNA(ile) + 12 L-leucyl-tRNA(leu) + 9 L-lysyl-tRNA(lys) + 2 L-methionyl-tRNA(met) + 4 L-phenylalanyl-tRNA(phe) + 4 L-prolyl-tRNA(pro) + 9 L-seryl-tRNA(ser) + 3 L-threonyl-tRNA(thr) + L-tryptophanyl-tRNA(trp) + 7 L-valyl-tRNA(val) -> 249 ADP + apoC1 + 333 H+ + 249 Pi + 5 tRNA(ala) + 4 tRNA(arg) + tRNA(asn) + 4 tRNA(asp) + 3 tRNA(gln) + 8 tRNA(glu) + 3 tRNA(gly) + 4 tRNA(ile) + 12 tRNA(leu) + 9 tRNA(lys) + 2 tRNA(met) + 4 tRNA(phe) + 4 tRNA(pro) + 9 tRNA(ser) + 3 tRNA(thr) + tRNA(trp) + 7 tRNA(val)  (cytosol)
   Genes: APOC1

8. MAR05158
   303 ATP + 5 glycyl-tRNA(gly) + 304 H2O + 7 L-alanyl-tRNA(ala) + 2 L-arginyl-tRNA(arg) + L-asparaginyl-tRNA(asn) + 4 L-aspartyl-tRNA(asp) + 8 L-glutaminyl-tRNA(gln) + 8 L-glutamyl-tRNA(glu) + L-isoleucyl-tRNA(ile) + 15 L-leucyl-tRNA(leu) + 6 L-lysyl-tRNA(lys) + 3 L-methionyl-tRNA(met) + 4 L-phenylalanyl-tRNA(phe) + 5 L-prolyl-tRNA(pro) + 9 L-seryl-tRNA(ser) + 10 L-threonyl-tRNA(thr) + L-tryptophanyl-tRNA(trp) + 5 L-tyrosyl-tRNA(tyr) + 7 L-valyl-tRNA(val) -> 303 ADP + apoC2 + 400 H+ + 303 Pi + 7 tRNA(ala) + 2 tRNA(arg) + tRNA(asn) + 4 tRNA(asp) + 8 tRNA(gln) + 8 tRNA(glu) + 5 tRNA(gly) + tRNA(ile) + 15 tRNA(leu) + 6 tRNA(lys) + 3 tRNA(met) + 4 tRNA(phe) + 5 tRNA(pro) + 9 tRNA(ser) + 10 tRNA(thr) + tRNA(trp) + 5 tRNA(tyr) + 7 tRNA(val)  (cytosol)
   Genes: APOC2 Closed in the default model.

9. MAR05159
   297 ATP + 3 glycyl-tRNA(gly) + 298 H2O + 15 L-alanyl-tRNA(ala) + 4 L-arginyl-tRNA(arg) + 7 L-aspartyl-tRNA(asp) + 6 L-glutaminyl-tRNA(gln) + 5 L-glutamyl-tRNA(glu) + L-histidyl-tRNA(his) + 11 L-leucyl-tRNA(leu) + 6 L-lysyl-tRNA(lys) + 3 L-methionyl-tRNA(met) + 4 L-phenylalanyl-tRNA(phe) + 3 L-prolyl-tRNA(pro) + 12 L-seryl-tRNA(ser) + 5 L-threonyl-tRNA(thr) + 3 L-tryptophanyl-tRNA(trp) + 2 L-tyrosyl-tRNA(tyr) + 9 L-valyl-tRNA(val) -> 297 ADP + apoC3 + 394 H+ + 297 Pi + 15 tRNA(ala) + 4 tRNA(arg) + 7 tRNA(asp) + 6 tRNA(gln) + 5 tRNA(glu) + 3 tRNA(gly) + tRNA(his) + 11 tRNA(leu) + 6 tRNA(lys) + 3 tRNA(met) + 4 tRNA(phe) + 3 tRNA(pro) + 12 tRNA(ser) + 5 tRNA(thr) + 3 tRNA(trp) + 2 tRNA(tyr) + 9 tRNA(val)  (cytosol)
   Genes: APOC3 Closed in the default model.

10. MAR05160
   8022 ATP + 262 glycyl-tRNA(gly) + 8023 H2O + 134 L-alanyl-tRNA(ala) + 134 L-arginyl-tRNA(arg) + 138 L-asparaginyl-tRNA(asn) + 176 L-aspartyl-tRNA(asp) + 48 L-cysteinyl-tRNA(cys) + 110 L-glutaminyl-tRNA(gln) + 186 L-glutamyl-tRNA(glu) + 62 L-histidyl-tRNA(his) + 104 L-isoleucyl-tRNA(ile) + 166 L-leucyl-tRNA(leu) + 154 L-lysyl-tRNA(lys) + 48 L-methionyl-tRNA(met) + 98 L-phenylalanyl-tRNA(phe) + 114 L-prolyl-tRNA(pro) + 278 L-seryl-tRNA(ser) + 182 L-threonyl-tRNA(thr) + 60 L-tryptophanyl-tRNA(trp) + 98 L-tyrosyl-tRNA(tyr) + 122 L-valyl-tRNA(val) -> 8022 ADP + fibrinogen + 10622 H+ + 8022 Pi + 134 tRNA(ala) + 134 tRNA(arg) + 138 tRNA(asn) + 176 tRNA(asp) + 48 tRNA(cys) + 110 tRNA(gln) + 186 tRNA(glu) + 262 tRNA(gly) + 62 tRNA(his) + 104 tRNA(ile) + 166 tRNA(leu) + 154 tRNA(lys) + 48 tRNA(met) + 98 tRNA(phe) + 114 tRNA(pro) + 278 tRNA(ser) + 182 tRNA(thr) + 60 tRNA(trp) + 98 tRNA(tyr) + 122 tRNA(val)  (cytosol)
   Genes: FGA Closed in the default model.

11. MAR05161
   1218 ATP + 31 glycyl-tRNA(gly) + 1219 H2O + 30 L-alanyl-tRNA(ala) + 9 L-arginyl-tRNA(arg) + 21 L-asparaginyl-tRNA(asn) + 25 L-aspartyl-tRNA(asp) + 12 L-cysteinyl-tRNA(cys) + 17 L-glutaminyl-tRNA(gln) + 25 L-glutamyl-tRNA(glu) + 13 L-histidyl-tRNA(his) + 18 L-isoleucyl-tRNA(ile) + 31 L-leucyl-tRNA(leu) + 35 L-lysyl-tRNA(lys) + 5 L-methionyl-tRNA(met) + 8 L-phenylalanyl-tRNA(phe) + 21 L-prolyl-tRNA(pro) + 18 L-seryl-tRNA(ser) + 22 L-threonyl-tRNA(thr) + 8 L-tryptophanyl-tRNA(trp) + 21 L-tyrosyl-tRNA(tyr) + 36 L-valyl-tRNA(val) -> 1218 ADP + 1618 H+ + haptoglobin + 1218 Pi + 30 tRNA(ala) + 9 tRNA(arg) + 21 tRNA(asn) + 25 tRNA(asp) + 12 tRNA(cys) + 17 tRNA(gln) + 25 tRNA(glu) + 31 tRNA(gly) + 13 tRNA(his) + 18 tRNA(ile) + 31 tRNA(leu) + 35 tRNA(lys) + 5 tRNA(met) + 8 tRNA(phe) + 21 tRNA(pro) + 18 tRNA(ser) + 22 tRNA(thr) + 8 tRNA(trp) + 21 tRNA(tyr) + 36 tRNA(val)  (cytosol) Closed in the default model.

12. MAR05162
   2430 ATP + 62 glycyl-tRNA(gly) + 2431 H2O + 37 L-alanyl-tRNA(ala) + 42 L-arginyl-tRNA(arg) + 40 L-asparaginyl-tRNA(asn) + 36 L-aspartyl-tRNA(asp) + 48 L-cysteinyl-tRNA(cys) + 31 L-glutaminyl-tRNA(gln) + 56 L-glutamyl-tRNA(glu) + 24 L-histidyl-tRNA(his) + 22 L-isoleucyl-tRNA(ile) + 48 L-leucyl-tRNA(leu) + 49 L-lysyl-tRNA(lys) + 11 L-methionyl-tRNA(met) + 21 L-phenylalanyl-tRNA(phe) + 69 L-prolyl-tRNA(pro) + 56 L-seryl-tRNA(ser) + 61 L-threonyl-tRNA(thr) + 19 L-tryptophanyl-tRNA(trp) + 30 L-tyrosyl-tRNA(tyr) + 48 L-valyl-tRNA(val) -> 2430 ADP + 3239 H+ + 2430 Pi + plasminogen + 37 tRNA(ala) + 42 tRNA(arg) + 40 tRNA(asn) + 36 tRNA(asp) + 48 tRNA(cys) + 31 tRNA(gln) + 56 tRNA(glu) + 62 tRNA(gly) + 24 tRNA(his) + 22 tRNA(ile) + 48 tRNA(leu) + 49 tRNA(lys) + 11 tRNA(met) + 21 tRNA(phe) + 69 tRNA(pro) + 56 tRNA(ser) + 61 tRNA(thr) + 19 tRNA(trp) + 30 tRNA(tyr) + 48 tRNA(val)  (cytosol)
   Genes: PLG Closed in the default model.

13. MAR05163
   1866 ATP + 49 glycyl-tRNA(gly) + 1867 H2O + 42 L-alanyl-tRNA(ala) + 44 L-arginyl-tRNA(arg) + 25 L-asparaginyl-tRNA(asn) + 35 L-aspartyl-tRNA(asp) + 26 L-cysteinyl-tRNA(cys) + 26 L-glutaminyl-tRNA(gln) + 51 L-glutamyl-tRNA(glu) + 13 L-histidyl-tRNA(his) + 22 L-isoleucyl-tRNA(ile) + 51 L-leucyl-tRNA(leu) + 29 L-lysyl-tRNA(lys) + 9 L-methionyl-tRNA(met) + 21 L-phenylalanyl-tRNA(phe) + 33 L-prolyl-tRNA(pro) + 38 L-seryl-tRNA(ser) + 36 L-threonyl-tRNA(thr) + 14 L-tryptophanyl-tRNA(trp) + 21 L-tyrosyl-tRNA(tyr) + 37 L-valyl-tRNA(val) -> 1866 ADP + 2475 H+ + 1866 Pi + prothrombin + 42 tRNA(ala) + 44 tRNA(arg) + 25 tRNA(asn) + 35 tRNA(asp) + 26 tRNA(cys) + 26 tRNA(gln) + 51 tRNA(glu) + 49 tRNA(gly) + 13 tRNA(his) + 22 tRNA(ile) + 51 tRNA(leu) + 29 tRNA(lys) + 9 tRNA(met) + 21 tRNA(phe) + 33 tRNA(pro) + 38 tRNA(ser) + 36 tRNA(thr) + 14 tRNA(trp) + 21 tRNA(tyr) + 37 tRNA(val)  (cytosol)
   Genes: F2 Closed in the default model.

14. MAR05164
   2094 ATP + 52 glycyl-tRNA(gly) + 2095 H2O + 61 L-alanyl-tRNA(ala) + 27 L-arginyl-tRNA(arg) + 34 L-asparaginyl-tRNA(asn) + 45 L-aspartyl-tRNA(asp) + 40 L-cysteinyl-tRNA(cys) + 17 L-glutaminyl-tRNA(gln) + 42 L-glutamyl-tRNA(glu) + 19 L-histidyl-tRNA(his) + 15 L-isoleucyl-tRNA(ile) + 65 L-leucyl-tRNA(leu) + 58 L-lysyl-tRNA(lys) + 10 L-methionyl-tRNA(met) + 28 L-phenylalanyl-tRNA(phe) + 32 L-prolyl-tRNA(pro) + 41 L-seryl-tRNA(ser) + 30 L-threonyl-tRNA(thr) + 8 L-tryptophanyl-tRNA(trp) + 26 L-tyrosyl-tRNA(tyr) + 48 L-valyl-tRNA(val) -> MAM00186c + 2094 ADP + 2790 H+ + 2094 Pi + 61 tRNA(ala) + 27 tRNA(arg) + 34 tRNA(asn) + 45 tRNA(asp) + 40 tRNA(cys) + 17 tRNA(gln) + 42 tRNA(glu) + 52 tRNA(gly) + 19 tRNA(his) + 15 tRNA(ile) + 65 tRNA(leu) + 58 tRNA(lys) + 10 tRNA(met) + 28 tRNA(phe) + 32 tRNA(pro) + 41 tRNA(ser) + 30 tRNA(thr) + 8 tRNA(trp) + 26 tRNA(tyr) + 48 tRNA(val)  (cytosol)
   Genes: TFRC

15. MAR05165
   951 ATP + 18 glycyl-tRNA(gly) + 952 H2O + 39 L-alanyl-tRNA(ala) + 34 L-arginyl-tRNA(arg) + L-asparaginyl-tRNA(asn) + 11 L-aspartyl-tRNA(asp) + 2 L-cysteinyl-tRNA(cys) + 32 L-glutaminyl-tRNA(gln) + 40 L-glutamyl-tRNA(glu) + 2 L-histidyl-tRNA(his) + 2 L-isoleucyl-tRNA(ile) + 41 L-leucyl-tRNA(leu) + 13 L-lysyl-tRNA(lys) + 8 L-methionyl-tRNA(met) + 4 L-phenylalanyl-tRNA(phe) + 8 L-prolyl-tRNA(pro) + 14 L-seryl-tRNA(ser) + 12 L-threonyl-tRNA(thr) + 8 L-tryptophanyl-tRNA(trp) + 4 L-tyrosyl-tRNA(tyr) + 24 L-valyl-tRNA(val) -> 951 ADP + apoE + 1264 H+ + 951 Pi + 39 tRNA(ala) + 34 tRNA(arg) + tRNA(asn) + 11 tRNA(asp) + 2 tRNA(cys) + 32 tRNA(gln) + 40 tRNA(glu) + 18 tRNA(gly) + 2 tRNA(his) + 2 tRNA(ile) + 41 tRNA(leu) + 13 tRNA(lys) + 8 tRNA(met) + 4 tRNA(phe) + 8 tRNA(pro) + 14 tRNA(ser) + 12 tRNA(thr) + 8 tRNA(trp) + 4 tRNA(tyr) + 24 tRNA(val)  (cytosol)
   Genes: APOE

16. MAR05166, EC 3.4.24.19
   801 ATP + 11 glycyl-tRNA(gly) + 802 H2O + 23 L-alanyl-tRNA(ala) + 17 L-arginyl-tRNA(arg) + 5 L-asparaginyl-tRNA(asn) + 16 L-aspartyl-tRNA(asp) + 19 L-glutaminyl-tRNA(gln) + 30 L-glutamyl-tRNA(glu) + 6 L-histidyl-tRNA(his) + 41 L-leucyl-tRNA(leu) + 22 L-lysyl-tRNA(lys) + 4 L-methionyl-tRNA(met) + 8 L-phenylalanyl-tRNA(phe) + 10 L-prolyl-tRNA(pro) + 16 L-seryl-tRNA(ser) + 12 L-threonyl-tRNA(thr) + 5 L-tryptophanyl-tRNA(trp) + 7 L-tyrosyl-tRNA(tyr) + 15 L-valyl-tRNA(val) -> 801 ADP + apoA1 + 1061 H+ + 801 Pi + 23 tRNA(ala) + 17 tRNA(arg) + 5 tRNA(asn) + 16 tRNA(asp) + 19 tRNA(gln) + 30 tRNA(glu) + 11 tRNA(gly) + 6 tRNA(his) + 41 tRNA(leu) + 22 tRNA(lys) + 4 tRNA(met) + 8 tRNA(phe) + 10 tRNA(pro) + 16 tRNA(ser) + 12 tRNA(thr) + 5 tRNA(trp) + 7 tRNA(tyr) + 15 tRNA(val)  (cytosol)
   Genes: BMP1

17. MAR05167
   315 ATP + 5 glycyl-tRNA(gly) + 316 H2O + 8 L-alanyl-tRNA(ala) + 3 L-asparaginyl-tRNA(asn) + 7 L-aspartyl-tRNA(asp) + 5 L-cysteinyl-tRNA(cys) + 5 L-glutaminyl-tRNA(gln) + 10 L-glutamyl-tRNA(glu) + L-histidyl-tRNA(his) + 4 L-isoleucyl-tRNA(ile) + 6 L-leucyl-tRNA(leu) + 12 L-lysyl-tRNA(lys) + 3 L-methionyl-tRNA(met) + 9 L-phenylalanyl-tRNA(phe) + 3 L-prolyl-tRNA(pro) + 7 L-seryl-tRNA(ser) + 4 L-threonyl-tRNA(thr) + L-tryptophanyl-tRNA(trp) + L-tyrosyl-tRNA(tyr) + 11 L-valyl-tRNA(val) -> 315 ADP + 415 H+ + 315 Pi + thioredoxin + 8 tRNA(ala) + 3 tRNA(asn) + 7 tRNA(asp) + 5 tRNA(cys) + 5 tRNA(gln) + 10 tRNA(glu) + 5 tRNA(gly) + tRNA(his) + 4 tRNA(ile) + 6 tRNA(leu) + 12 tRNA(lys) + 3 tRNA(met) + 9 tRNA(phe) + 3 tRNA(pro) + 7 tRNA(ser) + 4 tRNA(thr) + tRNA(trp) + tRNA(tyr) + 11 tRNA(val)  (cytosol)
   Evidence: PMID 14702039, 15164053, 16097034, 1874447, 1998498, 2176490, 2785919, 3170595 Closed in the default model.

18. MAR05168
   498 ATP + 10 glycyl-tRNA(gly) + 499 H2O + 11 L-alanyl-tRNA(ala) + 9 L-arginyl-tRNA(arg) + 4 L-asparaginyl-tRNA(asn) + 12 L-aspartyl-tRNA(asp) + 3 L-cysteinyl-tRNA(cys) + 10 L-glutaminyl-tRNA(gln) + 6 L-glutamyl-tRNA(glu) + 3 L-histidyl-tRNA(his) + 9 L-isoleucyl-tRNA(ile) + 15 L-leucyl-tRNA(leu) + 11 L-lysyl-tRNA(lys) + 4 L-methionyl-tRNA(met) + 6 L-phenylalanyl-tRNA(phe) + 12 L-prolyl-tRNA(pro) + 8 L-seryl-tRNA(ser) + 12 L-threonyl-tRNA(thr) + 2 L-tryptophanyl-tRNA(trp) + 2 L-tyrosyl-tRNA(tyr) + 17 L-valyl-tRNA(val) -> 498 ADP + 666 H+ + mitothioredoxin + 498 Pi + 11 tRNA(ala) + 9 tRNA(arg) + 4 tRNA(asn) + 12 tRNA(asp) + 3 tRNA(cys) + 10 tRNA(gln) + 6 tRNA(glu) + 10 tRNA(gly) + 3 tRNA(his) + 9 tRNA(ile) + 15 tRNA(leu) + 11 tRNA(lys) + 4 tRNA(met) + 6 tRNA(phe) + 12 tRNA(pro) + 8 tRNA(ser) + 12 tRNA(thr) + 2 tRNA(trp) + 2 tRNA(tyr) + 17 tRNA(val)  (cytosol)
   Evidence: PMID 10591208, 12032145, 12080052, 15461802, 15489334, 16195549 Closed in the default model.

19. MAR05169
   855 ATP + 21 glycyl-tRNA(gly) + 856 H2O + 21 L-alanyl-tRNA(ala) + 20 L-arginyl-tRNA(arg) + 11 L-asparaginyl-tRNA(asn) + 10 L-aspartyl-tRNA(asp) + 5 L-cysteinyl-tRNA(cys) + 17 L-glutaminyl-tRNA(gln) + 22 L-glutamyl-tRNA(glu) + 6 L-histidyl-tRNA(his) + 10 L-isoleucyl-tRNA(ile) + 31 L-leucyl-tRNA(leu) + 19 L-lysyl-tRNA(lys) + 12 L-methionyl-tRNA(met) + 6 L-phenylalanyl-tRNA(phe) + 12 L-prolyl-tRNA(pro) + 20 L-seryl-tRNA(ser) + 12 L-threonyl-tRNA(thr) + 5 L-tryptophanyl-tRNA(trp) + 4 L-tyrosyl-tRNA(tyr) + 21 L-valyl-tRNA(val) -> 855 ADP + 1147 H+ + 855 Pi + STAR + 21 tRNA(ala) + 20 tRNA(arg) + 11 tRNA(asn) + 10 tRNA(asp) + 5 tRNA(cys) + 17 tRNA(gln) + 22 tRNA(glu) + 21 tRNA(gly) + 6 tRNA(his) + 10 tRNA(ile) + 31 tRNA(leu) + 19 tRNA(lys) + 12 tRNA(met) + 6 tRNA(phe) + 12 tRNA(pro) + 20 tRNA(ser) + 12 tRNA(thr) + 5 tRNA(trp) + 4 tRNA(tyr) + 21 tRNA(val)  (cytosol) Closed in the default model.

20. MAR05170
   579 ATP + 13 glycyl-tRNA(gly) + 580 H2O + 10 L-alanyl-tRNA(ala) + 4 L-arginyl-tRNA(arg) + 3 L-asparaginyl-tRNA(asn) + 9 L-aspartyl-tRNA(asp) + 8 L-cysteinyl-tRNA(cys) + 4 L-glutaminyl-tRNA(gln) + 11 L-glutamyl-tRNA(glu) + 3 L-histidyl-tRNA(his) + 12 L-isoleucyl-tRNA(ile) + 28 L-leucyl-tRNA(leu) + 11 L-lysyl-tRNA(lys) + 4 L-methionyl-tRNA(met) + 5 L-phenylalanyl-tRNA(phe) + 19 L-prolyl-tRNA(pro) + 20 L-seryl-tRNA(ser) + 10 L-threonyl-tRNA(thr) + 3 L-tryptophanyl-tRNA(trp) + 4 L-tyrosyl-tRNA(tyr) + 12 L-valyl-tRNA(val) -> 579 ADP + GM2A + 767 H+ + 579 Pi + 10 tRNA(ala) + 4 tRNA(arg) + 3 tRNA(asn) + 9 tRNA(asp) + 8 tRNA(cys) + 4 tRNA(gln) + 11 tRNA(glu) + 13 tRNA(gly) + 3 tRNA(his) + 12 tRNA(ile) + 28 tRNA(leu) + 11 tRNA(lys) + 4 tRNA(met) + 5 tRNA(phe) + 19 tRNA(pro) + 20 tRNA(ser) + 10 tRNA(thr) + 3 tRNA(trp) + 4 tRNA(tyr) + 12 tRNA(val)  (cytosol) Closed in the default model.

21. MAR05171
   975 ATP + 28 glycyl-tRNA(gly) + 976 H2O + 38 L-alanyl-tRNA(ala) + 23 L-arginyl-tRNA(arg) + 5 L-asparaginyl-tRNA(asn) + 14 L-aspartyl-tRNA(asp) + 6 L-cysteinyl-tRNA(cys) + 7 L-glutaminyl-tRNA(gln) + 15 L-glutamyl-tRNA(glu) + 10 L-histidyl-tRNA(his) + 6 L-isoleucyl-tRNA(ile) + 37 L-leucyl-tRNA(leu) + 14 L-lysyl-tRNA(lys) + 14 L-methionyl-tRNA(met) + 10 L-phenylalanyl-tRNA(phe) + 26 L-prolyl-tRNA(pro) + 25 L-seryl-tRNA(ser) + 10 L-threonyl-tRNA(thr) + 3 L-tryptophanyl-tRNA(trp) + 14 L-tyrosyl-tRNA(tyr) + 20 L-valyl-tRNA(val) -> 975 ADP + apocytochrome-C + 1308 H+ + 975 Pi + 38 tRNA(ala) + 23 tRNA(arg) + 5 tRNA(asn) + 14 tRNA(asp) + 6 tRNA(cys) + 7 tRNA(gln) + 15 tRNA(glu) + 28 tRNA(gly) + 10 tRNA(his) + 6 tRNA(ile) + 37 tRNA(leu) + 14 tRNA(lys) + 14 tRNA(met) + 10 tRNA(phe) + 26 tRNA(pro) + 25 tRNA(ser) + 10 tRNA(thr) + 3 tRNA(trp) + 14 tRNA(tyr) + 20 tRNA(val)  (cytosol) Closed in the default model.

22. MAR05172
   1050 ATP + 18 glycyl-tRNA(gly) + 1051 H2O + 22 L-alanyl-tRNA(ala) + 12 L-arginyl-tRNA(arg) + 12 L-asparaginyl-tRNA(asn) + 26 L-aspartyl-tRNA(asp) + 6 L-cysteinyl-tRNA(cys) + 14 L-glutaminyl-tRNA(gln) + 15 L-glutamyl-tRNA(glu) + 9 L-histidyl-tRNA(his) + 12 L-isoleucyl-tRNA(ile) + 39 L-leucyl-tRNA(leu) + 18 L-lysyl-tRNA(lys) + 8 L-methionyl-tRNA(met) + 20 L-phenylalanyl-tRNA(phe) + 15 L-prolyl-tRNA(pro) + 31 L-seryl-tRNA(ser) + 25 L-threonyl-tRNA(thr) + 7 L-tryptophanyl-tRNA(trp) + 13 L-tyrosyl-tRNA(tyr) + 28 L-valyl-tRNA(val) -> 1050 ADP + glycogenin + 1389 H+ + 1050 Pi + 22 tRNA(ala) + 12 tRNA(arg) + 12 tRNA(asn) + 26 tRNA(asp) + 6 tRNA(cys) + 14 tRNA(gln) + 15 tRNA(glu) + 18 tRNA(gly) + 9 tRNA(his) + 12 tRNA(ile) + 39 tRNA(leu) + 18 tRNA(lys) + 8 tRNA(met) + 20 tRNA(phe) + 15 tRNA(pro) + 31 tRNA(ser) + 25 tRNA(thr) + 7 tRNA(trp) + 13 tRNA(tyr) + 28 tRNA(val)  (cytosol)
   Evidence: PMID 10395894, 10721716, 15489334, 8602861, 8661012 Closed in the default model.

23. MAR05174
   1425 ATP + 32 glycyl-tRNA(gly) + 1426 H2O + 34 L-alanyl-tRNA(ala) + 22 L-arginyl-tRNA(arg) + 20 L-asparaginyl-tRNA(asn) + 22 L-aspartyl-tRNA(asp) + 10 L-cysteinyl-tRNA(cys) + 13 L-glutaminyl-tRNA(gln) + 31 L-glutamyl-tRNA(glu) + 16 L-histidyl-tRNA(his) + 25 L-isoleucyl-tRNA(ile) + 38 L-leucyl-tRNA(leu) + 35 L-lysyl-tRNA(lys) + 7 L-methionyl-tRNA(met) + 21 L-phenylalanyl-tRNA(phe) + 20 L-prolyl-tRNA(pro) + 43 L-seryl-tRNA(ser) + 25 L-threonyl-tRNA(thr) + 9 L-tryptophanyl-tRNA(trp) + 17 L-tyrosyl-tRNA(tyr) + 35 L-valyl-tRNA(val) -> 1425 ADP + 1904 H+ + LPL + 1425 Pi + 34 tRNA(ala) + 22 tRNA(arg) + 20 tRNA(asn) + 22 tRNA(asp) + 10 tRNA(cys) + 13 tRNA(gln) + 31 tRNA(glu) + 32 tRNA(gly) + 16 tRNA(his) + 25 tRNA(ile) + 38 tRNA(leu) + 35 tRNA(lys) + 7 tRNA(met) + 21 tRNA(phe) + 20 tRNA(pro) + 43 tRNA(ser) + 25 tRNA(thr) + 9 tRNA(trp) + 17 tRNA(tyr) + 35 tRNA(val)  (cytosol) Closed in the default model.

24. PROTEIN_BS
   0.6 alanine + 0.377 arginine + 0.2881 asparagine + 0.359 aspartate + 0.145 cysteine + 0.386 glutamate + 0.322 glutamine + 0.538 glycine + 0.143 histidine + 0.324 isoleucine + 0.564 leucine + 0.57 lysine + 0.138 methionine + 0.219 phenylalanine + 0.313 proline + 0.43 serine + 0.386 threonine + 0.044 tryptophan + 0.182 tyrosine + 0.416 valine -> [protein]  (cytosol)